AGORA2 Sarcina nov ERR2230149: Purine synthesis
Organism: Sarcina nov ERR2230149
11 reactions and 9 genes.

reaction | equation | compartment | EC | gene rule | PMID
adenylsuccinate lyase | N6-(1,2-Dicarboxyethyl)-AMP <=> AMP + Fumarate | cytosol | 4.3.2.2 | ERR2230149.contigs.RAST.CDS.2458 | -
adenylosuccinate lyase | (S)-2-[5-Amino-1-(5-phospho-D-ribosyl)imidazole-4-carboxamido]succinate <=> 5-Amino-1-(5-Phospho-D-ribosyl)imidazole-4-carboxamide + Fumarate | cytosol | 4.3.2.2 | ERR2230149.contigs.RAST.CDS.2458 | -
Phosphoribosylaminoimidazolecarboxamide Formyltransferase | 10-Formyltetrahydrofolate + 5-Amino-1-(5-Phospho-D-ribosyl)imidazole-4-carboxamide <=> 5-Formamido-1-(5-phospho-D-ribosyl)imidazole-4-carboxamide + 5,6,7,8-Tetrahydrofolate | cytosol | 2.1.2.3 | ERR2230149.contigs.RAST.CDS.1270 and ERR2230149.contigs.RAST.CDS.1270 | -
IMP Cyclohydrolase | H2O + IMP <=> 5-Formamido-1-(5-phospho-D-ribosyl)imidazole-4-carboxamide | cytosol | 2.1.2.3, 3.5.4.10 | ERR2230149.contigs.RAST.CDS.1270 and ERR2230149.contigs.RAST.CDS.1270 | -
Glutamine Phosphoribosyldiphosphate Amidotransferase | L-glutamine + H2O + 5-Phospho-alpha-D-ribose 1-diphosphate => L-glutamate + Diphosphate + 5-Phospho-beta-D-ribosylamine | cytosol | 2.4.2.14 | ERR2230149.contigs.RAST.CDS.1267 | -
phosphoribosylglycinamide synthetase | ATP + Glycine + 5-Phospho-beta-D-ribosylamine => ADP + N1-(5-Phospho-D-ribosyl)glycinamide + H+ + phosphate | cytosol | 6.3.4.13 | ERR2230149.contigs.RAST.CDS.1271 | -
phosphoribosylglycinamide formyltransferase, irreversible | 10-Formyltetrahydrofolate + N1-(5-Phospho-D-ribosyl)glycinamide => N2-Formyl-N1-(5-phospho-D-ribosyl)glycinamide + H+ + 5,6,7,8-Tetrahydrofolate | cytosol | 2.1.2.2 | ERR2230149.contigs.RAST.CDS.1269 | -
Phosphoribosylformylglycinamidine Synthase | ATP + N2-Formyl-N1-(5-phospho-D-ribosyl)glycinamide + L-glutamine + H2O => ADP + 2-(Formamido)-N1-(5-phospho-D-ribosyl)acetamidine + L-glutamate + H+ + phosphate | cytosol | 6.3.5.3 | ERR2230149.contigs.RAST.CDS.1264 and unknown gene and ERR2230149.contigs.RAST.CDS.1264 | -
phosphoribosylaminoimidazole synthase | ATP + 2-(Formamido)-N1-(5-phospho-D-ribosyl)acetamidine => ADP + 5-amino-1-(5-phospho-D-ribosyl)imidazole + 2 H+ + phosphate | cytosol | 6.3.3.1 | ERR2230149.contigs.RAST.CDS.1268 | -
Phosphoribosylaminoimidazole carboxylase | 5-amino-1-(5-phospho-D-ribosyl)imidazole + ATP + Bicarbonate => 5-amino-1-(5-phospho-D-ribosyl)imidazole-4-carboxylate + ADP + H+ + phosphate | cytosol | 4.1.1.21 | unknown gene and ERR2230149.contigs.RAST.CDS.1265 | -
phosphoribosylaminoimidazolesuccinocarboxamide synthase | 5-amino-1-(5-phospho-D-ribosyl)imidazole-4-carboxylate + L-aspartate + ATP => (S)-2-[5-Amino-1-(5-phospho-D-ribosyl)imidazole-4-carboxamido]succinate + ADP + H+ + phosphate | cytosol | 6.3.2.6 | ERR2230149.contigs.RAST.CDS.1266 | -

Genes: ERR2230149.contigs.RAST.CDS.2458, ERR2230149.contigs.RAST.CDS.1270, ERR2230149.contigs.RAST.CDS.1265, ERR2230149.contigs.RAST.CDS.1269, ERR2230149.contigs.RAST.CDS.1267, ERR2230149.contigs.RAST.CDS.1271, ERR2230149.contigs.RAST.CDS.1268, ERR2230149.contigs.RAST.CDS.1266, ERR2230149.contigs.RAST.CDS.1264